Reactions with no subsystem in an organism or community that the file does not name (part 52 of 494)
Subsystem of ME_matrix_GlcAer_WT (opencobra/cobratoolbox), a genome-scale metabolic model of an organism or community that the file does not name. It holds 61636 reactions.

- 19968 H2O + rib_70_elo1_b0484_24_cplx -> 19968 EF-G.GDP + 19968 EF-Tu.GDP + 2304 ala1_tRNA + 576 ala2_tRNA + 816 arg1_tRNA + 120 argX_tRNA + 456 asn1_tRNA + 1008 asp1_tRNA + 144 cysT_tRNA + 24 fmet_tRNA + 696 gln1_tRNA + 312 gln2_tRNA + 1008 glu1_tRNA + 1224 gly1_tRNA + 96 glyT_tRNA + 312 glyU_tRNA + 39936 H+ + 336 hisR_tRNA + 1056 ile1_tRNA + 24 ile2_tRNA + 1464 leu1_tRNA + 240 leu2_tRNA + 312 leuU_tRNA + 24 leuW_tRNA + 120 leuZ_tRNA + 672 lys1_tRNA + 600 met1_tRNA + 99960 mg2 + 360 phe1_tRNA + 39936 Phosphate + 624 pro1_tRNA + 48 pro2_tRNA + 168 proM_tRNA + rib_70_elo2_b0484_24_cplx + 120 ser1_tRNA + 120 ser2_tRNA + 144 ser3_tRNA + 120 serT_tRNA + 768 serV_tRNA + 504 thr1_tRNA + 288 thr2_tRNA + 288 thr3_tRNA + 144 thrU_tRNA + 240 trpT_tRNA + 240 tyr1_tRNA + 1128 val1_tRNA + 360 val2_tRNA + 384 val3_tRNA. tl_elo_b0484_24_rib2, no gene assigned.
- 40817 EF-G.GTP + 4704 EF-Tu.GTP.ala1-tRNA + 1176 EF-Tu.GTP.ala2-tRNA + 1666 EF-Tu.GTP.arg1-tRNA + 245 EF-Tu.GTP.argX-tRNA + 931 EF-Tu.GTP.asn1-tRNA + 2058 EF-Tu.GTP.asp1-tRNA + 294 EF-Tu.GTP.cysT-tRNA + 1421 EF-Tu.GTP.gln1-tRNA + 637 EF-Tu.GTP.gln2-tRNA + 2107 EF-Tu.GTP.glu1-tRNA + 2499 EF-Tu.GTP.gly1-tRNA + 196 EF-Tu.GTP.glyT-tRNA + 637 EF-Tu.GTP.glyU-tRNA + 686 EF-Tu.GTP.hisR-tRNA + 2156 EF-Tu.GTP.ile1-tRNA + 49 EF-Tu.GTP.ile2-tRNA + 2989 EF-Tu.GTP.leu1-tRNA + 490 EF-Tu.GTP.leu2-tRNA + 637 EF-Tu.GTP.leuU-tRNA + 49 EF-Tu.GTP.leuW-tRNA + 245 EF-Tu.GTP.leuZ-tRNA + 1372 EF-Tu.GTP.lys1-tRNA + 1225 EF-Tu.GTP.met1-tRNA + 735 EF-Tu.GTP.phe1-tRNA + 1274 EF-Tu.GTP.pro1-tRNA + 98 EF-Tu.GTP.pro2-tRNA + 343 EF-Tu.GTP.proM-tRNA + 245 EF-Tu.GTP.ser1-tRNA + 245 EF-Tu.GTP.ser2-tRNA + 294 EF-Tu.GTP.ser3-tRNA + 245 EF-Tu.GTP.serT-tRNA + 1568 EF-Tu.GTP.serV-tRNA + 1029 EF-Tu.GTP.thr1-tRNA + 588 EF-Tu.GTP.thr2-tRNA + 588 EF-Tu.GTP.thr3-tRNA + 294 EF-Tu.GTP.thrU-tRNA + 490 EF-Tu.GTP.trpT-tRNA + 490 EF-Tu.GTP.tyr1-tRNA + 2303 EF-Tu.GTP.val1-tRNA + 735 EF-Tu.GTP.val2-tRNA + 784 EF-Tu.GTP.val3-tRNA + 204085 mg2 + rib_ini_b0484_49 -> rib_70_elo1_b0484_49_cplx. tl_elo_b0484_49_rib1, no gene assigned.
- 40768 H2O + rib_70_elo1_b0484_49_cplx -> 40768 EF-G.GDP + 40768 EF-Tu.GDP + 4704 ala1_tRNA + 1176 ala2_tRNA + 1666 arg1_tRNA + 245 argX_tRNA + 931 asn1_tRNA + 2058 asp1_tRNA + 294 cysT_tRNA + 49 fmet_tRNA + 1421 gln1_tRNA + 637 gln2_tRNA + 2058 glu1_tRNA + 2499 gly1_tRNA + 196 glyT_tRNA + 637 glyU_tRNA + 81536 H+ + 686 hisR_tRNA + 2156 ile1_tRNA + 49 ile2_tRNA + 2989 leu1_tRNA + 490 leu2_tRNA + 637 leuU_tRNA + 49 leuW_tRNA + 245 leuZ_tRNA + 1372 lys1_tRNA + 1225 met1_tRNA + 204085 mg2 + 735 phe1_tRNA + 81536 Phosphate + 1274 pro1_tRNA + 98 pro2_tRNA + 343 proM_tRNA + rib_70_elo2_b0484_49_cplx + 245 ser1_tRNA + 245 ser2_tRNA + 294 ser3_tRNA + 245 serT_tRNA + 1568 serV_tRNA + 1029 thr1_tRNA + 588 thr2_tRNA + 588 thr3_tRNA + 294 thrU_tRNA + 490 trpT_tRNA + 490 tyr1_tRNA + 2303 val1_tRNA + 735 val2_tRNA + 784 val3_tRNA. tl_elo_b0484_49_rib2, no gene assigned.
- 5562 EF-G.GTP + 486 EF-Tu.GTP.ala1-tRNA + 198 EF-Tu.GTP.ala2-tRNA + 144 EF-Tu.GTP.arg1-tRNA + 18 EF-Tu.GTP.argX-tRNA + 306 EF-Tu.GTP.asn1-tRNA + 288 EF-Tu.GTP.asp1-tRNA + 90 EF-Tu.GTP.cysT-tRNA + 198 EF-Tu.GTP.gln1-tRNA + 162 EF-Tu.GTP.gln2-tRNA + 234 EF-Tu.GTP.glu1-tRNA + 450 EF-Tu.GTP.gly1-tRNA + 90 EF-Tu.GTP.glyT-tRNA + 18 EF-Tu.GTP.glyU-tRNA + 90 EF-Tu.GTP.hisR-tRNA + 234 EF-Tu.GTP.ile1-tRNA + 18 EF-Tu.GTP.ile2-tRNA + 252 EF-Tu.GTP.leu1-tRNA + 54 EF-Tu.GTP.leu2-tRNA + 180 EF-Tu.GTP.leuU-tRNA + 126 EF-Tu.GTP.leuZ-tRNA + 162 EF-Tu.GTP.lys1-tRNA + 108 EF-Tu.GTP.met1-tRNA + 126 EF-Tu.GTP.phe1-tRNA + 126 EF-Tu.GTP.pro1-tRNA + 18 EF-Tu.GTP.pro2-tRNA + 36 EF-Tu.GTP.proL-tRNA + 54 EF-Tu.GTP.proM-tRNA + 72 EF-Tu.GTP.ser1-tRNA + 18 EF-Tu.GTP.ser2-tRNA + 72 EF-Tu.GTP.ser3-tRNA + 54 EF-Tu.GTP.serT-tRNA + 90 EF-Tu.GTP.serV-tRNA + 126 EF-Tu.GTP.thr1-tRNA + 18 EF-Tu.GTP.thr2-tRNA + 90 EF-Tu.GTP.thr3-tRNA + 18 EF-Tu.GTP.thrU-tRNA + 54 EF-Tu.GTP.trpT-tRNA + 216 EF-Tu.GTP.tyr1-tRNA + 252 EF-Tu.GTP.val1-tRNA + 126 EF-Tu.GTP.val2-tRNA + 90 EF-Tu.GTP.val3-tRNA + 27810 mg2 + rib_ini_b0485_18 -> rib_70_elo1_b0485_18_cplx. tl_elo_b0485_18_rib1, no gene assigned.
- 5544 H2O + rib_70_elo1_b0485_18_cplx -> 5544 EF-G.GDP + 5544 EF-Tu.GDP + 486 ala1_tRNA + 198 ala2_tRNA + 144 arg1_tRNA + 18 argX_tRNA + 306 asn1_tRNA + 288 asp1_tRNA + 90 cysT_tRNA + 18 fmet_tRNA + 198 gln1_tRNA + 162 gln2_tRNA + 234 glu1_tRNA + 432 gly1_tRNA + 90 glyT_tRNA + 18 glyU_tRNA + 11088 H+ + 90 hisR_tRNA + 234 ile1_tRNA + 18 ile2_tRNA + 252 leu1_tRNA + 54 leu2_tRNA + 180 leuU_tRNA + 126 leuZ_tRNA + 162 lys1_tRNA + 108 met1_tRNA + 27810 mg2 + 126 phe1_tRNA + 11088 Phosphate + 126 pro1_tRNA + 18 pro2_tRNA + 36 proL_tRNA + 54 proM_tRNA + rib_70_elo2_b0485_18_cplx + 72 ser1_tRNA + 18 ser2_tRNA + 72 ser3_tRNA + 54 serT_tRNA + 90 serV_tRNA + 126 thr1_tRNA + 18 thr2_tRNA + 90 thr3_tRNA + 18 thrU_tRNA + 54 trpT_tRNA + 216 tyr1_tRNA + 252 val1_tRNA + 126 val2_tRNA + 90 val3_tRNA. tl_elo_b0485_18_rib2, no gene assigned.
- 309 EF-G.GTP + 27 EF-Tu.GTP.ala1-tRNA + 11 EF-Tu.GTP.ala2-tRNA + 8 EF-Tu.GTP.arg1-tRNA + EF-Tu.GTP.argX-tRNA + 17 EF-Tu.GTP.asn1-tRNA + 16 EF-Tu.GTP.asp1-tRNA + 5 EF-Tu.GTP.cysT-tRNA + 11 EF-Tu.GTP.gln1-tRNA + 9 EF-Tu.GTP.gln2-tRNA + 13 EF-Tu.GTP.glu1-tRNA + 25 EF-Tu.GTP.gly1-tRNA + 5 EF-Tu.GTP.glyT-tRNA + EF-Tu.GTP.glyU-tRNA + 5 EF-Tu.GTP.hisR-tRNA + 13 EF-Tu.GTP.ile1-tRNA + EF-Tu.GTP.ile2-tRNA + 14 EF-Tu.GTP.leu1-tRNA + 3 EF-Tu.GTP.leu2-tRNA + 10 EF-Tu.GTP.leuU-tRNA + 7 EF-Tu.GTP.leuZ-tRNA + 9 EF-Tu.GTP.lys1-tRNA + 6 EF-Tu.GTP.met1-tRNA + 7 EF-Tu.GTP.phe1-tRNA + 7 EF-Tu.GTP.pro1-tRNA + EF-Tu.GTP.pro2-tRNA + 2 EF-Tu.GTP.proL-tRNA + 3 EF-Tu.GTP.proM-tRNA + 4 EF-Tu.GTP.ser1-tRNA + EF-Tu.GTP.ser2-tRNA + 4 EF-Tu.GTP.ser3-tRNA + 3 EF-Tu.GTP.serT-tRNA + 5 EF-Tu.GTP.serV-tRNA + 7 EF-Tu.GTP.thr1-tRNA + EF-Tu.GTP.thr2-tRNA + 5 EF-Tu.GTP.thr3-tRNA + EF-Tu.GTP.thrU-tRNA + 3 EF-Tu.GTP.trpT-tRNA + 12 EF-Tu.GTP.tyr1-tRNA + 14 EF-Tu.GTP.val1-tRNA + 7 EF-Tu.GTP.val2-tRNA + 5 EF-Tu.GTP.val3-tRNA + 1545 mg2 + rib_ini_b0485_1 -> rib_70_elo1_b0485_1_cplx. tl_elo_b0485_1_rib1, no gene assigned.
- 308 H2O + rib_70_elo1_b0485_1_cplx -> 308 EF-G.GDP + 308 EF-Tu.GDP + 27 ala1_tRNA + 11 ala2_tRNA + 8 arg1_tRNA + argX_tRNA + 17 asn1_tRNA + 16 asp1_tRNA + 5 cysT_tRNA + fmet_tRNA + 11 gln1_tRNA + 9 gln2_tRNA + 13 glu1_tRNA + 24 gly1_tRNA + 5 glyT_tRNA + glyU_tRNA + 616 H+ + 5 hisR_tRNA + 13 ile1_tRNA + ile2_tRNA + 14 leu1_tRNA + 3 leu2_tRNA + 10 leuU_tRNA + 7 leuZ_tRNA + 9 lys1_tRNA + 6 met1_tRNA + 1545 mg2 + 7 phe1_tRNA + 616 Phosphate + 7 pro1_tRNA + pro2_tRNA + 2 proL_tRNA + 3 proM_tRNA + rib_70_elo2_b0485_1_cplx + 4 ser1_tRNA + ser2_tRNA + 4 ser3_tRNA + 3 serT_tRNA + 5 serV_tRNA + 7 thr1_tRNA + thr2_tRNA + 5 thr3_tRNA + thrU_tRNA + 3 trpT_tRNA + 12 tyr1_tRNA + 14 val1_tRNA + 7 val2_tRNA + 5 val3_tRNA. tl_elo_b0485_1_rib2, no gene assigned.
- 2781 EF-G.GTP + 243 EF-Tu.GTP.ala1-tRNA + 99 EF-Tu.GTP.ala2-tRNA + 72 EF-Tu.GTP.arg1-tRNA + 9 EF-Tu.GTP.argX-tRNA + 153 EF-Tu.GTP.asn1-tRNA + 144 EF-Tu.GTP.asp1-tRNA + 45 EF-Tu.GTP.cysT-tRNA + 99 EF-Tu.GTP.gln1-tRNA + 81 EF-Tu.GTP.gln2-tRNA + 117 EF-Tu.GTP.glu1-tRNA + 225 EF-Tu.GTP.gly1-tRNA + 45 EF-Tu.GTP.glyT-tRNA + 9 EF-Tu.GTP.glyU-tRNA + 45 EF-Tu.GTP.hisR-tRNA + 117 EF-Tu.GTP.ile1-tRNA + 9 EF-Tu.GTP.ile2-tRNA + 126 EF-Tu.GTP.leu1-tRNA + 27 EF-Tu.GTP.leu2-tRNA + 90 EF-Tu.GTP.leuU-tRNA + 63 EF-Tu.GTP.leuZ-tRNA + 81 EF-Tu.GTP.lys1-tRNA + 54 EF-Tu.GTP.met1-tRNA + 63 EF-Tu.GTP.phe1-tRNA + 63 EF-Tu.GTP.pro1-tRNA + 9 EF-Tu.GTP.pro2-tRNA + 18 EF-Tu.GTP.proL-tRNA + 27 EF-Tu.GTP.proM-tRNA + 36 EF-Tu.GTP.ser1-tRNA + 9 EF-Tu.GTP.ser2-tRNA + 36 EF-Tu.GTP.ser3-tRNA + 27 EF-Tu.GTP.serT-tRNA + 45 EF-Tu.GTP.serV-tRNA + 63 EF-Tu.GTP.thr1-tRNA + 9 EF-Tu.GTP.thr2-tRNA + 45 EF-Tu.GTP.thr3-tRNA + 9 EF-Tu.GTP.thrU-tRNA + 27 EF-Tu.GTP.trpT-tRNA + 108 EF-Tu.GTP.tyr1-tRNA + 126 EF-Tu.GTP.val1-tRNA + 63 EF-Tu.GTP.val2-tRNA + 45 EF-Tu.GTP.val3-tRNA + 13905 mg2 + rib_ini_b0485_9 -> rib_70_elo1_b0485_9_cplx. tl_elo_b0485_9_rib1, no gene assigned.
- 2772 H2O + rib_70_elo1_b0485_9_cplx -> 2772 EF-G.GDP + 2772 EF-Tu.GDP + 243 ala1_tRNA + 99 ala2_tRNA + 72 arg1_tRNA + 9 argX_tRNA + 153 asn1_tRNA + 144 asp1_tRNA + 45 cysT_tRNA + 9 fmet_tRNA + 99 gln1_tRNA + 81 gln2_tRNA + 117 glu1_tRNA + 216 gly1_tRNA + 45 glyT_tRNA + 9 glyU_tRNA + 5544 H+ + 45 hisR_tRNA + 117 ile1_tRNA + 9 ile2_tRNA + 126 leu1_tRNA + 27 leu2_tRNA + 90 leuU_tRNA + 63 leuZ_tRNA + 81 lys1_tRNA + 54 met1_tRNA + 13905 mg2 + 63 phe1_tRNA + 5544 Phosphate + 63 pro1_tRNA + 9 pro2_tRNA + 18 proL_tRNA + 27 proM_tRNA + rib_70_elo2_b0485_9_cplx + 36 ser1_tRNA + 9 ser2_tRNA + 36 ser3_tRNA + 27 serT_tRNA + 45 serV_tRNA + 63 thr1_tRNA + 9 thr2_tRNA + 45 thr3_tRNA + 9 thrU_tRNA + 27 trpT_tRNA + 108 tyr1_tRNA + 126 val1_tRNA + 63 val2_tRNA + 45 val3_tRNA. tl_elo_b0485_9_rib2, no gene assigned.
- 5148 EF-G.GTP + 480 EF-Tu.GTP.ala1-tRNA + 192 EF-Tu.GTP.ala2-tRNA + 108 EF-Tu.GTP.arg1-tRNA + 36 EF-Tu.GTP.argX-tRNA + 216 EF-Tu.GTP.asn1-tRNA + 84 EF-Tu.GTP.asp1-tRNA + 24 EF-Tu.GTP.cysT-tRNA + 84 EF-Tu.GTP.gln1-tRNA + 12 EF-Tu.GTP.gln2-tRNA + 120 EF-Tu.GTP.glu1-tRNA + 336 EF-Tu.GTP.gly1-tRNA + 12 EF-Tu.GTP.glyT-tRNA + 108 EF-Tu.GTP.glyU-tRNA + 84 EF-Tu.GTP.hisR-tRNA + 444 EF-Tu.GTP.ile1-tRNA + 24 EF-Tu.GTP.ile2-tRNA + 288 EF-Tu.GTP.leu1-tRNA + 180 EF-Tu.GTP.leu2-tRNA + 180 EF-Tu.GTP.leuU-tRNA + 36 EF-Tu.GTP.leuW-tRNA + 108 EF-Tu.GTP.leuZ-tRNA + 108 EF-Tu.GTP.lys1-tRNA + 228 EF-Tu.GTP.met1-tRNA + 240 EF-Tu.GTP.phe1-tRNA + 60 EF-Tu.GTP.pro1-tRNA + 12 EF-Tu.GTP.pro2-tRNA + 36 EF-Tu.GTP.proL-tRNA + 12 EF-Tu.GTP.proM-tRNA + 96 EF-Tu.GTP.ser1-tRNA + 24 EF-Tu.GTP.ser2-tRNA + 84 EF-Tu.GTP.ser3-tRNA + 36 EF-Tu.GTP.serT-tRNA + 168 EF-Tu.GTP.serV-tRNA + 72 EF-Tu.GTP.thr1-tRNA + 12 EF-Tu.GTP.thr2-tRNA + 84 EF-Tu.GTP.thr3-tRNA + 84 EF-Tu.GTP.trpT-tRNA + 144 EF-Tu.GTP.tyr1-tRNA + 276 EF-Tu.GTP.val1-tRNA + 144 EF-Tu.GTP.val2-tRNA + 72 EF-Tu.GTP.val3-tRNA + 25740 mg2 + rib_ini_b0486_12 -> rib_70_elo1_b0486_12_cplx. tl_elo_b0486_12_rib1, no gene assigned.
- 5136 H2O + rib_70_elo1_b0486_12_cplx -> 5136 EF-G.GDP + 5136 EF-Tu.GDP + 480 ala1_tRNA + 192 ala2_tRNA + 108 arg1_tRNA + 36 argX_tRNA + 216 asn1_tRNA + 84 asp1_tRNA + 24 cysT_tRNA + 12 fmet_tRNA + 84 gln1_tRNA + 12 gln2_tRNA + 120 glu1_tRNA + 336 gly1_tRNA + 12 glyT_tRNA + 108 glyU_tRNA + 10272 H+ + 84 hisR_tRNA + 444 ile1_tRNA + 24 ile2_tRNA + 288 leu1_tRNA + 180 leu2_tRNA + 180 leuU_tRNA + 36 leuW_tRNA + 108 leuZ_tRNA + 108 lys1_tRNA + 228 met1_tRNA + 25740 mg2 + 240 phe1_tRNA + 10272 Phosphate + 60 pro1_tRNA + 12 pro2_tRNA + 36 proL_tRNA + 12 proM_tRNA + rib_70_elo2_b0486_12_cplx + 96 ser1_tRNA + 24 ser2_tRNA + 84 ser3_tRNA + 36 serT_tRNA + 168 serV_tRNA + 72 thr1_tRNA + 12 thr2_tRNA + 84 thr3_tRNA + 84 trpT_tRNA + 144 tyr1_tRNA + 264 val1_tRNA + 144 val2_tRNA + 72 val3_tRNA. tl_elo_b0486_12_rib2, no gene assigned.
- 429 EF-G.GTP + 40 EF-Tu.GTP.ala1-tRNA + 16 EF-Tu.GTP.ala2-tRNA + 9 EF-Tu.GTP.arg1-tRNA + 3 EF-Tu.GTP.argX-tRNA + 18 EF-Tu.GTP.asn1-tRNA + 7 EF-Tu.GTP.asp1-tRNA + 2 EF-Tu.GTP.cysT-tRNA + 7 EF-Tu.GTP.gln1-tRNA + EF-Tu.GTP.gln2-tRNA + 10 EF-Tu.GTP.glu1-tRNA + 28 EF-Tu.GTP.gly1-tRNA + EF-Tu.GTP.glyT-tRNA + 9 EF-Tu.GTP.glyU-tRNA + 7 EF-Tu.GTP.hisR-tRNA + 37 EF-Tu.GTP.ile1-tRNA + 2 EF-Tu.GTP.ile2-tRNA + 24 EF-Tu.GTP.leu1-tRNA + 15 EF-Tu.GTP.leu2-tRNA + 15 EF-Tu.GTP.leuU-tRNA + 3 EF-Tu.GTP.leuW-tRNA + 9 EF-Tu.GTP.leuZ-tRNA + 9 EF-Tu.GTP.lys1-tRNA + 19 EF-Tu.GTP.met1-tRNA + 20 EF-Tu.GTP.phe1-tRNA + 5 EF-Tu.GTP.pro1-tRNA + EF-Tu.GTP.pro2-tRNA + 3 EF-Tu.GTP.proL-tRNA + EF-Tu.GTP.proM-tRNA + 8 EF-Tu.GTP.ser1-tRNA + 2 EF-Tu.GTP.ser2-tRNA + 7 EF-Tu.GTP.ser3-tRNA + 3 EF-Tu.GTP.serT-tRNA + 14 EF-Tu.GTP.serV-tRNA + 6 EF-Tu.GTP.thr1-tRNA + EF-Tu.GTP.thr2-tRNA + 7 EF-Tu.GTP.thr3-tRNA + 7 EF-Tu.GTP.trpT-tRNA + 12 EF-Tu.GTP.tyr1-tRNA + 23 EF-Tu.GTP.val1-tRNA + 12 EF-Tu.GTP.val2-tRNA + 6 EF-Tu.GTP.val3-tRNA + 2145 mg2 + rib_ini_b0486_1 -> rib_70_elo1_b0486_1_cplx. tl_elo_b0486_1_rib1, no gene assigned.
- 428 H2O + rib_70_elo1_b0486_1_cplx -> 428 EF-G.GDP + 428 EF-Tu.GDP + 40 ala1_tRNA + 16 ala2_tRNA + 9 arg1_tRNA + 3 argX_tRNA + 18 asn1_tRNA + 7 asp1_tRNA + 2 cysT_tRNA + fmet_tRNA + 7 gln1_tRNA + gln2_tRNA + 10 glu1_tRNA + 28 gly1_tRNA + glyT_tRNA + 9 glyU_tRNA + 856 H+ + 7 hisR_tRNA + 37 ile1_tRNA + 2 ile2_tRNA + 24 leu1_tRNA + 15 leu2_tRNA + 15 leuU_tRNA + 3 leuW_tRNA + 9 leuZ_tRNA + 9 lys1_tRNA + 19 met1_tRNA + 2145 mg2 + 20 phe1_tRNA + 856 Phosphate + 5 pro1_tRNA + pro2_tRNA + 3 proL_tRNA + proM_tRNA + rib_70_elo2_b0486_1_cplx + 8 ser1_tRNA + 2 ser2_tRNA + 7 ser3_tRNA + 3 serT_tRNA + 14 serV_tRNA + 6 thr1_tRNA + thr2_tRNA + 7 thr3_tRNA + 7 trpT_tRNA + 12 tyr1_tRNA + 22 val1_tRNA + 12 val2_tRNA + 6 val3_tRNA. tl_elo_b0486_1_rib2, no gene assigned.
- 10725 EF-G.GTP + 1000 EF-Tu.GTP.ala1-tRNA + 400 EF-Tu.GTP.ala2-tRNA + 225 EF-Tu.GTP.arg1-tRNA + 75 EF-Tu.GTP.argX-tRNA + 450 EF-Tu.GTP.asn1-tRNA + 175 EF-Tu.GTP.asp1-tRNA + 50 EF-Tu.GTP.cysT-tRNA + 175 EF-Tu.GTP.gln1-tRNA + 25 EF-Tu.GTP.gln2-tRNA + 250 EF-Tu.GTP.glu1-tRNA + 700 EF-Tu.GTP.gly1-tRNA + 25 EF-Tu.GTP.glyT-tRNA + 225 EF-Tu.GTP.glyU-tRNA + 175 EF-Tu.GTP.hisR-tRNA + 925 EF-Tu.GTP.ile1-tRNA + 50 EF-Tu.GTP.ile2-tRNA + 600 EF-Tu.GTP.leu1-tRNA + 375 EF-Tu.GTP.leu2-tRNA + 375 EF-Tu.GTP.leuU-tRNA + 75 EF-Tu.GTP.leuW-tRNA + 225 EF-Tu.GTP.leuZ-tRNA + 225 EF-Tu.GTP.lys1-tRNA + 475 EF-Tu.GTP.met1-tRNA + 500 EF-Tu.GTP.phe1-tRNA + 125 EF-Tu.GTP.pro1-tRNA + 25 EF-Tu.GTP.pro2-tRNA + 75 EF-Tu.GTP.proL-tRNA + 25 EF-Tu.GTP.proM-tRNA + 200 EF-Tu.GTP.ser1-tRNA + 50 EF-Tu.GTP.ser2-tRNA + 175 EF-Tu.GTP.ser3-tRNA + 75 EF-Tu.GTP.serT-tRNA + 350 EF-Tu.GTP.serV-tRNA + 150 EF-Tu.GTP.thr1-tRNA + 25 EF-Tu.GTP.thr2-tRNA + 175 EF-Tu.GTP.thr3-tRNA + 175 EF-Tu.GTP.trpT-tRNA + 300 EF-Tu.GTP.tyr1-tRNA + 575 EF-Tu.GTP.val1-tRNA + 300 EF-Tu.GTP.val2-tRNA + 150 EF-Tu.GTP.val3-tRNA + 53625 mg2 + rib_ini_b0486_25 -> rib_70_elo1_b0486_25_cplx. tl_elo_b0486_25_rib1, no gene assigned.
- 10700 H2O + rib_70_elo1_b0486_25_cplx -> 10700 EF-G.GDP + 10700 EF-Tu.GDP + 1000 ala1_tRNA + 400 ala2_tRNA + 225 arg1_tRNA + 75 argX_tRNA + 450 asn1_tRNA + 175 asp1_tRNA + 50 cysT_tRNA + 25 fmet_tRNA + 175 gln1_tRNA + 25 gln2_tRNA + 250 glu1_tRNA + 700 gly1_tRNA + 25 glyT_tRNA + 225 glyU_tRNA + 21400 H+ + 175 hisR_tRNA + 925 ile1_tRNA + 50 ile2_tRNA + 600 leu1_tRNA + 375 leu2_tRNA + 375 leuU_tRNA + 75 leuW_tRNA + 225 leuZ_tRNA + 225 lys1_tRNA + 475 met1_tRNA + 53625 mg2 + 500 phe1_tRNA + 21400 Phosphate + 125 pro1_tRNA + 25 pro2_tRNA + 75 proL_tRNA + 25 proM_tRNA + rib_70_elo2_b0486_25_cplx + 200 ser1_tRNA + 50 ser2_tRNA + 175 ser3_tRNA + 75 serT_tRNA + 350 serV_tRNA + 150 thr1_tRNA + 25 thr2_tRNA + 175 thr3_tRNA + 175 trpT_tRNA + 300 tyr1_tRNA + 550 val1_tRNA + 300 val2_tRNA + 150 val3_tRNA. tl_elo_b0486_25_rib2, no gene assigned.
- 4020 EF-G.GTP + 225 EF-Tu.GTP.ala1-tRNA + 105 EF-Tu.GTP.ala2-tRNA + 240 EF-Tu.GTP.arg1-tRNA + 15 EF-Tu.GTP.argX-tRNA + 120 EF-Tu.GTP.asn1-tRNA + 180 EF-Tu.GTP.asp1-tRNA + 45 EF-Tu.GTP.cysT-tRNA + 105 EF-Tu.GTP.gln1-tRNA + 30 EF-Tu.GTP.gln2-tRNA + 210 EF-Tu.GTP.glu1-tRNA + 195 EF-Tu.GTP.gly1-tRNA + 105 EF-Tu.GTP.glyT-tRNA + 60 EF-Tu.GTP.glyU-tRNA + 90 EF-Tu.GTP.hisR-tRNA + 210 EF-Tu.GTP.ile1-tRNA + 15 EF-Tu.GTP.ile2-tRNA + 210 EF-Tu.GTP.leu1-tRNA + 45 EF-Tu.GTP.leu2-tRNA + 60 EF-Tu.GTP.leuU-tRNA + 75 EF-Tu.GTP.leuZ-tRNA + 195 EF-Tu.GTP.lys1-tRNA + 195 EF-Tu.GTP.met1-tRNA + 150 EF-Tu.GTP.phe1-tRNA + 105 EF-Tu.GTP.pro1-tRNA + 75 EF-Tu.GTP.proL-tRNA + 30 EF-Tu.GTP.proM-tRNA + 60 EF-Tu.GTP.ser1-tRNA + 30 EF-Tu.GTP.ser3-tRNA + 45 EF-Tu.GTP.serT-tRNA + 150 EF-Tu.GTP.serV-tRNA + 105 EF-Tu.GTP.thr1-tRNA + 30 EF-Tu.GTP.thr2-tRNA + 75 EF-Tu.GTP.thr3-tRNA + 30 EF-Tu.GTP.thrU-tRNA + 30 EF-Tu.GTP.trpT-tRNA + 75 EF-Tu.GTP.tyr1-tRNA + 195 EF-Tu.GTP.val1-tRNA + 60 EF-Tu.GTP.val2-tRNA + 45 EF-Tu.GTP.val3-tRNA + 20100 mg2 + rib_ini_b0493_15 -> rib_70_elo1_b0493_15_cplx. tl_elo_b0493_15_rib1, no gene assigned.
- 4005 H2O + rib_70_elo1_b0493_15_cplx -> 4005 EF-G.GDP + 4005 EF-Tu.GDP + 225 ala1_tRNA + 105 ala2_tRNA + 240 arg1_tRNA + 15 argX_tRNA + 120 asn1_tRNA + 180 asp1_tRNA + 45 cysT_tRNA + 15 fmet_tRNA + 105 gln1_tRNA + 30 gln2_tRNA + 210 glu1_tRNA + 195 gly1_tRNA + 105 glyT_tRNA + 45 glyU_tRNA + 8010 H+ + 90 hisR_tRNA + 210 ile1_tRNA + 15 ile2_tRNA + 210 leu1_tRNA + 45 leu2_tRNA + 60 leuU_tRNA + 75 leuZ_tRNA + 195 lys1_tRNA + 195 met1_tRNA + 20100 mg2 + 150 phe1_tRNA + 8010 Phosphate + 105 pro1_tRNA + 75 proL_tRNA + 30 proM_tRNA + rib_70_elo2_b0493_15_cplx + 60 ser1_tRNA + 30 ser3_tRNA + 45 serT_tRNA + 150 serV_tRNA + 105 thr1_tRNA + 30 thr2_tRNA + 75 thr3_tRNA + 30 thrU_tRNA + 30 trpT_tRNA + 75 tyr1_tRNA + 195 val1_tRNA + 60 val2_tRNA + 45 val3_tRNA. tl_elo_b0493_15_rib2, no gene assigned.
- 268 EF-G.GTP + 15 EF-Tu.GTP.ala1-tRNA + 7 EF-Tu.GTP.ala2-tRNA + 16 EF-Tu.GTP.arg1-tRNA + EF-Tu.GTP.argX-tRNA + 8 EF-Tu.GTP.asn1-tRNA + 12 EF-Tu.GTP.asp1-tRNA + 3 EF-Tu.GTP.cysT-tRNA + 7 EF-Tu.GTP.gln1-tRNA + 2 EF-Tu.GTP.gln2-tRNA + 14 EF-Tu.GTP.glu1-tRNA + 13 EF-Tu.GTP.gly1-tRNA + 7 EF-Tu.GTP.glyT-tRNA + 4 EF-Tu.GTP.glyU-tRNA + 6 EF-Tu.GTP.hisR-tRNA + 14 EF-Tu.GTP.ile1-tRNA + EF-Tu.GTP.ile2-tRNA + 14 EF-Tu.GTP.leu1-tRNA + 3 EF-Tu.GTP.leu2-tRNA + 4 EF-Tu.GTP.leuU-tRNA + 5 EF-Tu.GTP.leuZ-tRNA + 13 EF-Tu.GTP.lys1-tRNA + 13 EF-Tu.GTP.met1-tRNA + 10 EF-Tu.GTP.phe1-tRNA + 7 EF-Tu.GTP.pro1-tRNA + 5 EF-Tu.GTP.proL-tRNA + 2 EF-Tu.GTP.proM-tRNA + 4 EF-Tu.GTP.ser1-tRNA + 2 EF-Tu.GTP.ser3-tRNA + 3 EF-Tu.GTP.serT-tRNA + 10 EF-Tu.GTP.serV-tRNA + 7 EF-Tu.GTP.thr1-tRNA + 2 EF-Tu.GTP.thr2-tRNA + 5 EF-Tu.GTP.thr3-tRNA + 2 EF-Tu.GTP.thrU-tRNA + 2 EF-Tu.GTP.trpT-tRNA + 5 EF-Tu.GTP.tyr1-tRNA + 13 EF-Tu.GTP.val1-tRNA + 4 EF-Tu.GTP.val2-tRNA + 3 EF-Tu.GTP.val3-tRNA + 1340 mg2 + rib_ini_b0493_1 -> rib_70_elo1_b0493_1_cplx. tl_elo_b0493_1_rib1, no gene assigned.
- 267 H2O + rib_70_elo1_b0493_1_cplx -> 267 EF-G.GDP + 267 EF-Tu.GDP + 15 ala1_tRNA + 7 ala2_tRNA + 16 arg1_tRNA + argX_tRNA + 8 asn1_tRNA + 12 asp1_tRNA + 3 cysT_tRNA + fmet_tRNA + 7 gln1_tRNA + 2 gln2_tRNA + 14 glu1_tRNA + 13 gly1_tRNA + 7 glyT_tRNA + 3 glyU_tRNA + 534 H+ + 6 hisR_tRNA + 14 ile1_tRNA + ile2_tRNA + 14 leu1_tRNA + 3 leu2_tRNA + 4 leuU_tRNA + 5 leuZ_tRNA + 13 lys1_tRNA + 13 met1_tRNA + 1340 mg2 + 10 phe1_tRNA + 534 Phosphate + 7 pro1_tRNA + 5 proL_tRNA + 2 proM_tRNA + rib_70_elo2_b0493_1_cplx + 4 ser1_tRNA + 2 ser3_tRNA + 3 serT_tRNA + 10 serV_tRNA + 7 thr1_tRNA + 2 thr2_tRNA + 5 thr3_tRNA + 2 thrU_tRNA + 2 trpT_tRNA + 5 tyr1_tRNA + 13 val1_tRNA + 4 val2_tRNA + 3 val3_tRNA. tl_elo_b0493_1_rib2, no gene assigned.
- 1876 EF-G.GTP + 105 EF-Tu.GTP.ala1-tRNA + 49 EF-Tu.GTP.ala2-tRNA + 112 EF-Tu.GTP.arg1-tRNA + 7 EF-Tu.GTP.argX-tRNA + 56 EF-Tu.GTP.asn1-tRNA + 84 EF-Tu.GTP.asp1-tRNA + 21 EF-Tu.GTP.cysT-tRNA + 49 EF-Tu.GTP.gln1-tRNA + 14 EF-Tu.GTP.gln2-tRNA + 98 EF-Tu.GTP.glu1-tRNA + 91 EF-Tu.GTP.gly1-tRNA + 49 EF-Tu.GTP.glyT-tRNA + 28 EF-Tu.GTP.glyU-tRNA + 42 EF-Tu.GTP.hisR-tRNA + 98 EF-Tu.GTP.ile1-tRNA + 7 EF-Tu.GTP.ile2-tRNA + 98 EF-Tu.GTP.leu1-tRNA + 21 EF-Tu.GTP.leu2-tRNA + 28 EF-Tu.GTP.leuU-tRNA + 35 EF-Tu.GTP.leuZ-tRNA + 91 EF-Tu.GTP.lys1-tRNA + 91 EF-Tu.GTP.met1-tRNA + 70 EF-Tu.GTP.phe1-tRNA + 49 EF-Tu.GTP.pro1-tRNA + 35 EF-Tu.GTP.proL-tRNA + 14 EF-Tu.GTP.proM-tRNA + 28 EF-Tu.GTP.ser1-tRNA + 14 EF-Tu.GTP.ser3-tRNA + 21 EF-Tu.GTP.serT-tRNA + 70 EF-Tu.GTP.serV-tRNA + 49 EF-Tu.GTP.thr1-tRNA + 14 EF-Tu.GTP.thr2-tRNA + 35 EF-Tu.GTP.thr3-tRNA + 14 EF-Tu.GTP.thrU-tRNA + 14 EF-Tu.GTP.trpT-tRNA + 35 EF-Tu.GTP.tyr1-tRNA + 91 EF-Tu.GTP.val1-tRNA + 28 EF-Tu.GTP.val2-tRNA + 21 EF-Tu.GTP.val3-tRNA + 9380 mg2 + rib_ini_b0493_7 -> rib_70_elo1_b0493_7_cplx. tl_elo_b0493_7_rib1, no gene assigned.
- 1869 H2O + rib_70_elo1_b0493_7_cplx -> 1869 EF-G.GDP + 1869 EF-Tu.GDP + 105 ala1_tRNA + 49 ala2_tRNA + 112 arg1_tRNA + 7 argX_tRNA + 56 asn1_tRNA + 84 asp1_tRNA + 21 cysT_tRNA + 7 fmet_tRNA + 49 gln1_tRNA + 14 gln2_tRNA + 98 glu1_tRNA + 91 gly1_tRNA + 49 glyT_tRNA + 21 glyU_tRNA + 3738 H+ + 42 hisR_tRNA + 98 ile1_tRNA + 7 ile2_tRNA + 98 leu1_tRNA + 21 leu2_tRNA + 28 leuU_tRNA + 35 leuZ_tRNA + 91 lys1_tRNA + 91 met1_tRNA + 9380 mg2 + 70 phe1_tRNA + 3738 Phosphate + 49 pro1_tRNA + 35 proL_tRNA + 14 proM_tRNA + rib_70_elo2_b0493_7_cplx + 28 ser1_tRNA + 14 ser3_tRNA + 21 serT_tRNA + 70 serV_tRNA + 49 thr1_tRNA + 14 thr2_tRNA + 35 thr3_tRNA + 14 thrU_tRNA + 14 trpT_tRNA + 35 tyr1_tRNA + 91 val1_tRNA + 28 val2_tRNA + 21 val3_tRNA. tl_elo_b0493_7_rib2, no gene assigned.
- 2484 EF-G.GTP + 96 EF-Tu.GTP.ala1-tRNA + 168 EF-Tu.GTP.ala2-tRNA + 132 EF-Tu.GTP.arg1-tRNA + 132 EF-Tu.GTP.asn1-tRNA + 144 EF-Tu.GTP.asp1-tRNA + 132 EF-Tu.GTP.gln1-tRNA + 72 EF-Tu.GTP.gln2-tRNA + 84 EF-Tu.GTP.glu1-tRNA + 96 EF-Tu.GTP.gly1-tRNA + 12 EF-Tu.GTP.glyT-tRNA + 12 EF-Tu.GTP.glyU-tRNA + 48 EF-Tu.GTP.hisR-tRNA + 72 EF-Tu.GTP.ile1-tRNA + 12 EF-Tu.GTP.ile2-tRNA + 168 EF-Tu.GTP.leu1-tRNA + 96 EF-Tu.GTP.leu2-tRNA + 36 EF-Tu.GTP.leuU-tRNA + 48 EF-Tu.GTP.leuZ-tRNA + 96 EF-Tu.GTP.lys1-tRNA + 72 EF-Tu.GTP.met1-tRNA + 132 EF-Tu.GTP.phe1-tRNA + 48 EF-Tu.GTP.pro1-tRNA + 36 EF-Tu.GTP.pro2-tRNA + 48 EF-Tu.GTP.proL-tRNA + 36 EF-Tu.GTP.proM-tRNA + 12 EF-Tu.GTP.ser2-tRNA + 24 EF-Tu.GTP.ser3-tRNA + 12 EF-Tu.GTP.serT-tRNA + 84 EF-Tu.GTP.serV-tRNA + 36 EF-Tu.GTP.thr1-tRNA + 36 EF-Tu.GTP.thr3-tRNA + 72 EF-Tu.GTP.trpT-tRNA + 60 EF-Tu.GTP.tyr1-tRNA + 36 EF-Tu.GTP.val1-tRNA + 36 EF-Tu.GTP.val2-tRNA + 48 EF-Tu.GTP.val3-tRNA + 12420 mg2 + rib_ini_b0494_12 -> rib_70_elo1_b0494_12_cplx. tl_elo_b0494_12_rib1, no gene assigned.
- 2472 H2O + rib_70_elo1_b0494_12_cplx -> 2472 EF-G.GDP + 2472 EF-Tu.GDP + 96 ala1_tRNA + 168 ala2_tRNA + 132 arg1_tRNA + 132 asn1_tRNA + 144 asp1_tRNA + 12 fmet_tRNA + 132 gln1_tRNA + 72 gln2_tRNA + 84 glu1_tRNA + 96 gly1_tRNA + 12 glyT_tRNA + 12 glyU_tRNA + 4944 H+ + 48 hisR_tRNA + 72 ile1_tRNA + 12 ile2_tRNA + 168 leu1_tRNA + 96 leu2_tRNA + 36 leuU_tRNA + 48 leuZ_tRNA + 96 lys1_tRNA + 72 met1_tRNA + 12420 mg2 + 132 phe1_tRNA + 4944 Phosphate + 48 pro1_tRNA + 36 pro2_tRNA + 48 proL_tRNA + 36 proM_tRNA + rib_70_elo2_b0494_12_cplx + 12 ser2_tRNA + 24 ser3_tRNA + 84 serV_tRNA + 36 thr1_tRNA + 36 thr3_tRNA + 72 trpT_tRNA + 60 tyr1_tRNA + 36 val1_tRNA + 36 val2_tRNA + 48 val3_tRNA. tl_elo_b0494_12_rib2, no gene assigned.
- 207 EF-G.GTP + 8 EF-Tu.GTP.ala1-tRNA + 14 EF-Tu.GTP.ala2-tRNA + 11 EF-Tu.GTP.arg1-tRNA + 11 EF-Tu.GTP.asn1-tRNA + 12 EF-Tu.GTP.asp1-tRNA + 11 EF-Tu.GTP.gln1-tRNA + 6 EF-Tu.GTP.gln2-tRNA + 7 EF-Tu.GTP.glu1-tRNA + 8 EF-Tu.GTP.gly1-tRNA + EF-Tu.GTP.glyT-tRNA + EF-Tu.GTP.glyU-tRNA + 4 EF-Tu.GTP.hisR-tRNA + 6 EF-Tu.GTP.ile1-tRNA + EF-Tu.GTP.ile2-tRNA + 14 EF-Tu.GTP.leu1-tRNA + 8 EF-Tu.GTP.leu2-tRNA + 3 EF-Tu.GTP.leuU-tRNA + 4 EF-Tu.GTP.leuZ-tRNA + 8 EF-Tu.GTP.lys1-tRNA + 6 EF-Tu.GTP.met1-tRNA + 11 EF-Tu.GTP.phe1-tRNA + 4 EF-Tu.GTP.pro1-tRNA + 3 EF-Tu.GTP.pro2-tRNA + 4 EF-Tu.GTP.proL-tRNA + 3 EF-Tu.GTP.proM-tRNA + EF-Tu.GTP.ser2-tRNA + 2 EF-Tu.GTP.ser3-tRNA + EF-Tu.GTP.serT-tRNA + 7 EF-Tu.GTP.serV-tRNA + 3 EF-Tu.GTP.thr1-tRNA + 3 EF-Tu.GTP.thr3-tRNA + 6 EF-Tu.GTP.trpT-tRNA + 5 EF-Tu.GTP.tyr1-tRNA + 3 EF-Tu.GTP.val1-tRNA + 3 EF-Tu.GTP.val2-tRNA + 4 EF-Tu.GTP.val3-tRNA + 1035 mg2 + rib_ini_b0494_1 -> rib_70_elo1_b0494_1_cplx. tl_elo_b0494_1_rib1, no gene assigned.
- 206 H2O + rib_70_elo1_b0494_1_cplx -> 206 EF-G.GDP + 206 EF-Tu.GDP + 8 ala1_tRNA + 14 ala2_tRNA + 11 arg1_tRNA + 11 asn1_tRNA + 12 asp1_tRNA + fmet_tRNA + 11 gln1_tRNA + 6 gln2_tRNA + 7 glu1_tRNA + 8 gly1_tRNA + glyT_tRNA + glyU_tRNA + 412 H+ + 4 hisR_tRNA + 6 ile1_tRNA + ile2_tRNA + 14 leu1_tRNA + 8 leu2_tRNA + 3 leuU_tRNA + 4 leuZ_tRNA + 8 lys1_tRNA + 6 met1_tRNA + 1035 mg2 + 11 phe1_tRNA + 412 Phosphate + 4 pro1_tRNA + 3 pro2_tRNA + 4 proL_tRNA + 3 proM_tRNA + rib_70_elo2_b0494_1_cplx + ser2_tRNA + 2 ser3_tRNA + 7 serV_tRNA + 3 thr1_tRNA + 3 thr3_tRNA + 6 trpT_tRNA + 5 tyr1_tRNA + 3 val1_tRNA + 3 val2_tRNA + 4 val3_tRNA. tl_elo_b0494_1_rib2, no gene assigned.
- 1242 EF-G.GTP + 48 EF-Tu.GTP.ala1-tRNA + 84 EF-Tu.GTP.ala2-tRNA + 66 EF-Tu.GTP.arg1-tRNA + 66 EF-Tu.GTP.asn1-tRNA + 72 EF-Tu.GTP.asp1-tRNA + 66 EF-Tu.GTP.gln1-tRNA + 36 EF-Tu.GTP.gln2-tRNA + 42 EF-Tu.GTP.glu1-tRNA + 48 EF-Tu.GTP.gly1-tRNA + 6 EF-Tu.GTP.glyT-tRNA + 6 EF-Tu.GTP.glyU-tRNA + 24 EF-Tu.GTP.hisR-tRNA + 36 EF-Tu.GTP.ile1-tRNA + 6 EF-Tu.GTP.ile2-tRNA + 84 EF-Tu.GTP.leu1-tRNA + 48 EF-Tu.GTP.leu2-tRNA + 18 EF-Tu.GTP.leuU-tRNA + 24 EF-Tu.GTP.leuZ-tRNA + 48 EF-Tu.GTP.lys1-tRNA + 36 EF-Tu.GTP.met1-tRNA + 66 EF-Tu.GTP.phe1-tRNA + 24 EF-Tu.GTP.pro1-tRNA + 18 EF-Tu.GTP.pro2-tRNA + 24 EF-Tu.GTP.proL-tRNA + 18 EF-Tu.GTP.proM-tRNA + 6 EF-Tu.GTP.ser2-tRNA + 12 EF-Tu.GTP.ser3-tRNA + 6 EF-Tu.GTP.serT-tRNA + 42 EF-Tu.GTP.serV-tRNA + 18 EF-Tu.GTP.thr1-tRNA + 18 EF-Tu.GTP.thr3-tRNA + 36 EF-Tu.GTP.trpT-tRNA + 30 EF-Tu.GTP.tyr1-tRNA + 18 EF-Tu.GTP.val1-tRNA + 18 EF-Tu.GTP.val2-tRNA + 24 EF-Tu.GTP.val3-tRNA + 6210 mg2 + rib_ini_b0494_6 -> rib_70_elo1_b0494_6_cplx. tl_elo_b0494_6_rib1, no gene assigned.
- 1236 H2O + rib_70_elo1_b0494_6_cplx -> 1236 EF-G.GDP + 1236 EF-Tu.GDP + 48 ala1_tRNA + 84 ala2_tRNA + 66 arg1_tRNA + 66 asn1_tRNA + 72 asp1_tRNA + 6 fmet_tRNA + 66 gln1_tRNA + 36 gln2_tRNA + 42 glu1_tRNA + 48 gly1_tRNA + 6 glyT_tRNA + 6 glyU_tRNA + 2472 H+ + 24 hisR_tRNA + 36 ile1_tRNA + 6 ile2_tRNA + 84 leu1_tRNA + 48 leu2_tRNA + 18 leuU_tRNA + 24 leuZ_tRNA + 48 lys1_tRNA + 36 met1_tRNA + 6210 mg2 + 66 phe1_tRNA + 2472 Phosphate + 24 pro1_tRNA + 18 pro2_tRNA + 24 proL_tRNA + 18 proM_tRNA + rib_70_elo2_b0494_6_cplx + 6 ser2_tRNA + 12 ser3_tRNA + 42 serV_tRNA + 18 thr1_tRNA + 18 thr3_tRNA + 36 trpT_tRNA + 30 tyr1_tRNA + 18 val1_tRNA + 18 val2_tRNA + 24 val3_tRNA. tl_elo_b0494_6_rib2, no gene assigned.
- 3630 EF-G.GTP + 320 EF-Tu.GTP.ala1-tRNA + 100 EF-Tu.GTP.ala2-tRNA + 220 EF-Tu.GTP.arg1-tRNA + 10 EF-Tu.GTP.argU-tRNA + 10 EF-Tu.GTP.argW-tRNA + 40 EF-Tu.GTP.argX-tRNA + 100 EF-Tu.GTP.asn1-tRNA + 160 EF-Tu.GTP.asp1-tRNA + 70 EF-Tu.GTP.cysT-tRNA + 160 EF-Tu.GTP.gln1-tRNA + 100 EF-Tu.GTP.gln2-tRNA + 310 EF-Tu.GTP.glu1-tRNA + 220 EF-Tu.GTP.gly1-tRNA + 20 EF-Tu.GTP.glyT-tRNA + 30 EF-Tu.GTP.glyU-tRNA + 130 EF-Tu.GTP.hisR-tRNA + 160 EF-Tu.GTP.ile1-tRNA + 10 EF-Tu.GTP.ile2-tRNA + 270 EF-Tu.GTP.leu1-tRNA + 40 EF-Tu.GTP.leu2-tRNA + 70 EF-Tu.GTP.leuU-tRNA + 20 EF-Tu.GTP.leuW-tRNA + 40 EF-Tu.GTP.leuZ-tRNA + 110 EF-Tu.GTP.lys1-tRNA + 80 EF-Tu.GTP.met1-tRNA + 70 EF-Tu.GTP.phe1-tRNA + 90 EF-Tu.GTP.pro1-tRNA + 10 EF-Tu.GTP.pro2-tRNA + 20 EF-Tu.GTP.proL-tRNA + 10 EF-Tu.GTP.proM-tRNA + 30 EF-Tu.GTP.ser3-tRNA + 20 EF-Tu.GTP.serT-tRNA + 60 EF-Tu.GTP.serV-tRNA + 80 EF-Tu.GTP.thr1-tRNA + 20 EF-Tu.GTP.thr2-tRNA + 50 EF-Tu.GTP.thr3-tRNA + 10 EF-Tu.GTP.thrU-tRNA + 70 EF-Tu.GTP.trpT-tRNA + 130 EF-Tu.GTP.tyr1-tRNA + 100 EF-Tu.GTP.val1-tRNA + 10 EF-Tu.GTP.val2-tRNA + 50 EF-Tu.GTP.val3-tRNA + 18150 mg2 + rib_ini_b0503_10 -> rib_70_elo1_b0503_10_cplx. tl_elo_b0503_10_rib1, no gene assigned.
- 3620 H2O + rib_70_elo1_b0503_10_cplx -> 3620 EF-G.GDP + 3620 EF-Tu.GDP + 320 ala1_tRNA + 100 ala2_tRNA + 220 arg1_tRNA + 10 argU_tRNA + 10 argW_tRNA + 30 argX_tRNA + 100 asn1_tRNA + 160 asp1_tRNA + 70 cysT_tRNA + 10 fmet_tRNA + 160 gln1_tRNA + 100 gln2_tRNA + 310 glu1_tRNA + 220 gly1_tRNA + 20 glyT_tRNA + 30 glyU_tRNA + 7240 H+ + 130 hisR_tRNA + 160 ile1_tRNA + 10 ile2_tRNA + 270 leu1_tRNA + 40 leu2_tRNA + 70 leuU_tRNA + 20 leuW_tRNA + 40 leuZ_tRNA + 110 lys1_tRNA + 80 met1_tRNA + 18150 mg2 + 70 phe1_tRNA + 7240 Phosphate + 90 pro1_tRNA + 10 pro2_tRNA + 20 proL_tRNA + 10 proM_tRNA + rib_70_elo2_b0503_10_cplx + 30 ser3_tRNA + 20 serT_tRNA + 60 serV_tRNA + 80 thr1_tRNA + 20 thr2_tRNA + 50 thr3_tRNA + 10 thrU_tRNA + 70 trpT_tRNA + 130 tyr1_tRNA + 100 val1_tRNA + 10 val2_tRNA + 50 val3_tRNA. tl_elo_b0503_10_rib2, no gene assigned.
- 363 EF-G.GTP + 32 EF-Tu.GTP.ala1-tRNA + 10 EF-Tu.GTP.ala2-tRNA + 22 EF-Tu.GTP.arg1-tRNA + EF-Tu.GTP.argU-tRNA + EF-Tu.GTP.argW-tRNA + 4 EF-Tu.GTP.argX-tRNA + 10 EF-Tu.GTP.asn1-tRNA + 16 EF-Tu.GTP.asp1-tRNA + 7 EF-Tu.GTP.cysT-tRNA + 16 EF-Tu.GTP.gln1-tRNA + 10 EF-Tu.GTP.gln2-tRNA + 31 EF-Tu.GTP.glu1-tRNA + 22 EF-Tu.GTP.gly1-tRNA + 2 EF-Tu.GTP.glyT-tRNA + 3 EF-Tu.GTP.glyU-tRNA + 13 EF-Tu.GTP.hisR-tRNA + 16 EF-Tu.GTP.ile1-tRNA + EF-Tu.GTP.ile2-tRNA + 27 EF-Tu.GTP.leu1-tRNA + 4 EF-Tu.GTP.leu2-tRNA + 7 EF-Tu.GTP.leuU-tRNA + 2 EF-Tu.GTP.leuW-tRNA + 4 EF-Tu.GTP.leuZ-tRNA + 11 EF-Tu.GTP.lys1-tRNA + 8 EF-Tu.GTP.met1-tRNA + 7 EF-Tu.GTP.phe1-tRNA + 9 EF-Tu.GTP.pro1-tRNA + EF-Tu.GTP.pro2-tRNA + 2 EF-Tu.GTP.proL-tRNA + EF-Tu.GTP.proM-tRNA + 3 EF-Tu.GTP.ser3-tRNA + 2 EF-Tu.GTP.serT-tRNA + 6 EF-Tu.GTP.serV-tRNA + 8 EF-Tu.GTP.thr1-tRNA + 2 EF-Tu.GTP.thr2-tRNA + 5 EF-Tu.GTP.thr3-tRNA + EF-Tu.GTP.thrU-tRNA + 7 EF-Tu.GTP.trpT-tRNA + 13 EF-Tu.GTP.tyr1-tRNA + 10 EF-Tu.GTP.val1-tRNA + EF-Tu.GTP.val2-tRNA + 5 EF-Tu.GTP.val3-tRNA + 1815 mg2 + rib_ini_b0503_1 -> rib_70_elo1_b0503_1_cplx. tl_elo_b0503_1_rib1, no gene assigned.
- 362 H2O + rib_70_elo1_b0503_1_cplx -> 362 EF-G.GDP + 362 EF-Tu.GDP + 32 ala1_tRNA + 10 ala2_tRNA + 22 arg1_tRNA + argU_tRNA + argW_tRNA + 3 argX_tRNA + 10 asn1_tRNA + 16 asp1_tRNA + 7 cysT_tRNA + fmet_tRNA + 16 gln1_tRNA + 10 gln2_tRNA + 31 glu1_tRNA + 22 gly1_tRNA + 2 glyT_tRNA + 3 glyU_tRNA + 724 H+ + 13 hisR_tRNA + 16 ile1_tRNA + ile2_tRNA + 27 leu1_tRNA + 4 leu2_tRNA + 7 leuU_tRNA + 2 leuW_tRNA + 4 leuZ_tRNA + 11 lys1_tRNA + 8 met1_tRNA + 1815 mg2 + 7 phe1_tRNA + 724 Phosphate + 9 pro1_tRNA + pro2_tRNA + 2 proL_tRNA + proM_tRNA + rib_70_elo2_b0503_1_cplx + 3 ser3_tRNA + 2 serT_tRNA + 6 serV_tRNA + 8 thr1_tRNA + 2 thr2_tRNA + 5 thr3_tRNA + thrU_tRNA + 7 trpT_tRNA + 13 tyr1_tRNA + 10 val1_tRNA + val2_tRNA + 5 val3_tRNA. tl_elo_b0503_1_rib2, no gene assigned.
- 7623 EF-G.GTP + 672 EF-Tu.GTP.ala1-tRNA + 210 EF-Tu.GTP.ala2-tRNA + 462 EF-Tu.GTP.arg1-tRNA + 21 EF-Tu.GTP.argU-tRNA + 21 EF-Tu.GTP.argW-tRNA + 84 EF-Tu.GTP.argX-tRNA + 210 EF-Tu.GTP.asn1-tRNA + 336 EF-Tu.GTP.asp1-tRNA + 147 EF-Tu.GTP.cysT-tRNA + 336 EF-Tu.GTP.gln1-tRNA + 210 EF-Tu.GTP.gln2-tRNA + 651 EF-Tu.GTP.glu1-tRNA + 462 EF-Tu.GTP.gly1-tRNA + 42 EF-Tu.GTP.glyT-tRNA + 63 EF-Tu.GTP.glyU-tRNA + 273 EF-Tu.GTP.hisR-tRNA + 336 EF-Tu.GTP.ile1-tRNA + 21 EF-Tu.GTP.ile2-tRNA + 567 EF-Tu.GTP.leu1-tRNA + 84 EF-Tu.GTP.leu2-tRNA + 147 EF-Tu.GTP.leuU-tRNA + 42 EF-Tu.GTP.leuW-tRNA + 84 EF-Tu.GTP.leuZ-tRNA + 231 EF-Tu.GTP.lys1-tRNA + 168 EF-Tu.GTP.met1-tRNA + 147 EF-Tu.GTP.phe1-tRNA + 189 EF-Tu.GTP.pro1-tRNA + 21 EF-Tu.GTP.pro2-tRNA + 42 EF-Tu.GTP.proL-tRNA + 21 EF-Tu.GTP.proM-tRNA + 63 EF-Tu.GTP.ser3-tRNA + 42 EF-Tu.GTP.serT-tRNA + 126 EF-Tu.GTP.serV-tRNA + 168 EF-Tu.GTP.thr1-tRNA + 42 EF-Tu.GTP.thr2-tRNA + 105 EF-Tu.GTP.thr3-tRNA + 21 EF-Tu.GTP.thrU-tRNA + 147 EF-Tu.GTP.trpT-tRNA + 273 EF-Tu.GTP.tyr1-tRNA + 210 EF-Tu.GTP.val1-tRNA + 21 EF-Tu.GTP.val2-tRNA + 105 EF-Tu.GTP.val3-tRNA + 38115 mg2 + rib_ini_b0503_21 -> rib_70_elo1_b0503_21_cplx. tl_elo_b0503_21_rib1, no gene assigned.
- 7602 H2O + rib_70_elo1_b0503_21_cplx -> 7602 EF-G.GDP + 7602 EF-Tu.GDP + 672 ala1_tRNA + 210 ala2_tRNA + 462 arg1_tRNA + 21 argU_tRNA + 21 argW_tRNA + 63 argX_tRNA + 210 asn1_tRNA + 336 asp1_tRNA + 147 cysT_tRNA + 21 fmet_tRNA + 336 gln1_tRNA + 210 gln2_tRNA + 651 glu1_tRNA + 462 gly1_tRNA + 42 glyT_tRNA + 63 glyU_tRNA + 15204 H+ + 273 hisR_tRNA + 336 ile1_tRNA + 21 ile2_tRNA + 567 leu1_tRNA + 84 leu2_tRNA + 147 leuU_tRNA + 42 leuW_tRNA + 84 leuZ_tRNA + 231 lys1_tRNA + 168 met1_tRNA + 38115 mg2 + 147 phe1_tRNA + 15204 Phosphate + 189 pro1_tRNA + 21 pro2_tRNA + 42 proL_tRNA + 21 proM_tRNA + rib_70_elo2_b0503_21_cplx + 63 ser3_tRNA + 42 serT_tRNA + 126 serV_tRNA + 168 thr1_tRNA + 42 thr2_tRNA + 105 thr3_tRNA + 21 thrU_tRNA + 147 trpT_tRNA + 273 tyr1_tRNA + 210 val1_tRNA + 21 val2_tRNA + 105 val3_tRNA. tl_elo_b0503_21_rib2, no gene assigned.
- 159 EF-G.GTP + 7 EF-Tu.GTP.ala1-tRNA + 3 EF-Tu.GTP.ala2-tRNA + 6 EF-Tu.GTP.arg1-tRNA + 2 EF-Tu.GTP.argX-tRNA + 8 EF-Tu.GTP.asn1-tRNA + 11 EF-Tu.GTP.asp1-tRNA + 3 EF-Tu.GTP.cysT-tRNA + 7 EF-Tu.GTP.gln1-tRNA + 3 EF-Tu.GTP.gln2-tRNA + 12 EF-Tu.GTP.glu1-tRNA + 8 EF-Tu.GTP.gly1-tRNA + EF-Tu.GTP.glyT-tRNA + 7 EF-Tu.GTP.hisR-tRNA + 10 EF-Tu.GTP.ile1-tRNA + 8 EF-Tu.GTP.leu1-tRNA + EF-Tu.GTP.leu2-tRNA + 6 EF-Tu.GTP.leuU-tRNA + 3 EF-Tu.GTP.leuZ-tRNA + 3 EF-Tu.GTP.lys1-tRNA + EF-Tu.GTP.met1-tRNA + 9 EF-Tu.GTP.phe1-tRNA + 5 EF-Tu.GTP.pro1-tRNA + EF-Tu.GTP.pro2-tRNA + 2 EF-Tu.GTP.proM-tRNA + EF-Tu.GTP.serT-tRNA + 5 EF-Tu.GTP.serV-tRNA + 4 EF-Tu.GTP.thr1-tRNA + EF-Tu.GTP.thr2-tRNA + 3 EF-Tu.GTP.thr3-tRNA + 2 EF-Tu.GTP.trpT-tRNA + 3 EF-Tu.GTP.tyr1-tRNA + 8 EF-Tu.GTP.val1-tRNA + 3 EF-Tu.GTP.val2-tRNA + 2 EF-Tu.GTP.val3-tRNA + 795 mg2 + rib_ini_b0505_1 -> rib_70_elo1_b0505_1_cplx. tl_elo_b0505_1_rib1, no gene assigned.
- 158 H2O + rib_70_elo1_b0505_1_cplx -> 158 EF-G.GDP + 158 EF-Tu.GDP + 6 ala1_tRNA + 3 ala2_tRNA + 6 arg1_tRNA + 2 argX_tRNA + 8 asn1_tRNA + 11 asp1_tRNA + 3 cysT_tRNA + fmet_tRNA + 7 gln1_tRNA + 3 gln2_tRNA + 12 glu1_tRNA + 8 gly1_tRNA + glyT_tRNA + 316 H+ + 7 hisR_tRNA + 10 ile1_tRNA + 8 leu1_tRNA + leu2_tRNA + 6 leuU_tRNA + 3 leuZ_tRNA + 3 lys1_tRNA + met1_tRNA + 795 mg2 + 9 phe1_tRNA + 316 Phosphate + 5 pro1_tRNA + pro2_tRNA + 2 proM_tRNA + rib_70_elo2_b0505_1_cplx + serT_tRNA + 5 serV_tRNA + 4 thr1_tRNA + thr2_tRNA + 3 thr3_tRNA + 2 trpT_tRNA + 3 tyr1_tRNA + 8 val1_tRNA + 3 val2_tRNA + 2 val3_tRNA. tl_elo_b0505_1_rib2, no gene assigned.
- 636 EF-G.GTP + 28 EF-Tu.GTP.ala1-tRNA + 12 EF-Tu.GTP.ala2-tRNA + 24 EF-Tu.GTP.arg1-tRNA + 8 EF-Tu.GTP.argX-tRNA + 32 EF-Tu.GTP.asn1-tRNA + 44 EF-Tu.GTP.asp1-tRNA + 12 EF-Tu.GTP.cysT-tRNA + 28 EF-Tu.GTP.gln1-tRNA + 12 EF-Tu.GTP.gln2-tRNA + 48 EF-Tu.GTP.glu1-tRNA + 32 EF-Tu.GTP.gly1-tRNA + 4 EF-Tu.GTP.glyT-tRNA + 28 EF-Tu.GTP.hisR-tRNA + 40 EF-Tu.GTP.ile1-tRNA + 32 EF-Tu.GTP.leu1-tRNA + 4 EF-Tu.GTP.leu2-tRNA + 24 EF-Tu.GTP.leuU-tRNA + 12 EF-Tu.GTP.leuZ-tRNA + 12 EF-Tu.GTP.lys1-tRNA + 4 EF-Tu.GTP.met1-tRNA + 36 EF-Tu.GTP.phe1-tRNA + 20 EF-Tu.GTP.pro1-tRNA + 4 EF-Tu.GTP.pro2-tRNA + 8 EF-Tu.GTP.proM-tRNA + 4 EF-Tu.GTP.serT-tRNA + 20 EF-Tu.GTP.serV-tRNA + 16 EF-Tu.GTP.thr1-tRNA + 4 EF-Tu.GTP.thr2-tRNA + 12 EF-Tu.GTP.thr3-tRNA + 8 EF-Tu.GTP.trpT-tRNA + 12 EF-Tu.GTP.tyr1-tRNA + 32 EF-Tu.GTP.val1-tRNA + 12 EF-Tu.GTP.val2-tRNA + 8 EF-Tu.GTP.val3-tRNA + 3180 mg2 + rib_ini_b0505_4 -> rib_70_elo1_b0505_4_cplx. tl_elo_b0505_4_rib1, no gene assigned.
- 632 H2O + rib_70_elo1_b0505_4_cplx -> 632 EF-G.GDP + 632 EF-Tu.GDP + 24 ala1_tRNA + 12 ala2_tRNA + 24 arg1_tRNA + 8 argX_tRNA + 32 asn1_tRNA + 44 asp1_tRNA + 12 cysT_tRNA + 4 fmet_tRNA + 28 gln1_tRNA + 12 gln2_tRNA + 48 glu1_tRNA + 32 gly1_tRNA + 4 glyT_tRNA + 1264 H+ + 28 hisR_tRNA + 40 ile1_tRNA + 32 leu1_tRNA + 4 leu2_tRNA + 24 leuU_tRNA + 12 leuZ_tRNA + 12 lys1_tRNA + 4 met1_tRNA + 3180 mg2 + 36 phe1_tRNA + 1264 Phosphate + 20 pro1_tRNA + 4 pro2_tRNA + 8 proM_tRNA + rib_70_elo2_b0505_4_cplx + 4 serT_tRNA + 20 serV_tRNA + 16 thr1_tRNA + 4 thr2_tRNA + 12 thr3_tRNA + 8 trpT_tRNA + 12 tyr1_tRNA + 32 val1_tRNA + 12 val2_tRNA + 8 val3_tRNA. tl_elo_b0505_4_rib2, no gene assigned.
- 1431 EF-G.GTP + 63 EF-Tu.GTP.ala1-tRNA + 27 EF-Tu.GTP.ala2-tRNA + 54 EF-Tu.GTP.arg1-tRNA + 18 EF-Tu.GTP.argX-tRNA + 72 EF-Tu.GTP.asn1-tRNA + 99 EF-Tu.GTP.asp1-tRNA + 27 EF-Tu.GTP.cysT-tRNA + 63 EF-Tu.GTP.gln1-tRNA + 27 EF-Tu.GTP.gln2-tRNA + 108 EF-Tu.GTP.glu1-tRNA + 72 EF-Tu.GTP.gly1-tRNA + 9 EF-Tu.GTP.glyT-tRNA + 63 EF-Tu.GTP.hisR-tRNA + 90 EF-Tu.GTP.ile1-tRNA + 72 EF-Tu.GTP.leu1-tRNA + 9 EF-Tu.GTP.leu2-tRNA + 54 EF-Tu.GTP.leuU-tRNA + 27 EF-Tu.GTP.leuZ-tRNA + 27 EF-Tu.GTP.lys1-tRNA + 9 EF-Tu.GTP.met1-tRNA + 81 EF-Tu.GTP.phe1-tRNA + 45 EF-Tu.GTP.pro1-tRNA + 9 EF-Tu.GTP.pro2-tRNA + 18 EF-Tu.GTP.proM-tRNA + 9 EF-Tu.GTP.serT-tRNA + 45 EF-Tu.GTP.serV-tRNA + 36 EF-Tu.GTP.thr1-tRNA + 9 EF-Tu.GTP.thr2-tRNA + 27 EF-Tu.GTP.thr3-tRNA + 18 EF-Tu.GTP.trpT-tRNA + 27 EF-Tu.GTP.tyr1-tRNA + 72 EF-Tu.GTP.val1-tRNA + 27 EF-Tu.GTP.val2-tRNA + 18 EF-Tu.GTP.val3-tRNA + 7155 mg2 + rib_ini_b0505_9 -> rib_70_elo1_b0505_9_cplx. tl_elo_b0505_9_rib1, no gene assigned.
- 1422 H2O + rib_70_elo1_b0505_9_cplx -> 1422 EF-G.GDP + 1422 EF-Tu.GDP + 54 ala1_tRNA + 27 ala2_tRNA + 54 arg1_tRNA + 18 argX_tRNA + 72 asn1_tRNA + 99 asp1_tRNA + 27 cysT_tRNA + 9 fmet_tRNA + 63 gln1_tRNA + 27 gln2_tRNA + 108 glu1_tRNA + 72 gly1_tRNA + 9 glyT_tRNA + 2844 H+ + 63 hisR_tRNA + 90 ile1_tRNA + 72 leu1_tRNA + 9 leu2_tRNA + 54 leuU_tRNA + 27 leuZ_tRNA + 27 lys1_tRNA + 9 met1_tRNA + 7155 mg2 + 81 phe1_tRNA + 2844 Phosphate + 45 pro1_tRNA + 9 pro2_tRNA + 18 proM_tRNA + rib_70_elo2_b0505_9_cplx + 9 serT_tRNA + 45 serV_tRNA + 36 thr1_tRNA + 9 thr2_tRNA + 27 thr3_tRNA + 18 trpT_tRNA + 27 tyr1_tRNA + 72 val1_tRNA + 27 val2_tRNA + 18 val3_tRNA. tl_elo_b0505_9_rib2, no gene assigned.
- 10064 EF-G.GTP + 1020 EF-Tu.GTP.ala1-tRNA + 238 EF-Tu.GTP.ala2-tRNA + 493 EF-Tu.GTP.arg1-tRNA + 17 EF-Tu.GTP.argU-tRNA + 34 EF-Tu.GTP.argX-tRNA + 323 EF-Tu.GTP.asn1-tRNA + 527 EF-Tu.GTP.asp1-tRNA + 204 EF-Tu.GTP.cysT-tRNA + 272 EF-Tu.GTP.gln1-tRNA + 170 EF-Tu.GTP.gln2-tRNA + 629 EF-Tu.GTP.glu1-tRNA + 595 EF-Tu.GTP.gly1-tRNA + 17 EF-Tu.GTP.glyT-tRNA + 136 EF-Tu.GTP.glyU-tRNA + 272 EF-Tu.GTP.hisR-tRNA + 663 EF-Tu.GTP.ile1-tRNA + 493 EF-Tu.GTP.leu1-tRNA + 17 EF-Tu.GTP.leu2-tRNA + 68 EF-Tu.GTP.leuU-tRNA + 34 EF-Tu.GTP.leuW-tRNA + 119 EF-Tu.GTP.leuZ-tRNA + 391 EF-Tu.GTP.lys1-tRNA + 374 EF-Tu.GTP.met1-tRNA + 374 EF-Tu.GTP.phe1-tRNA + 408 EF-Tu.GTP.pro1-tRNA + 85 EF-Tu.GTP.pro2-tRNA + 34 EF-Tu.GTP.proM-tRNA + 68 EF-Tu.GTP.ser1-tRNA + 85 EF-Tu.GTP.ser2-tRNA + 51 EF-Tu.GTP.ser3-tRNA + 51 EF-Tu.GTP.serT-tRNA + 85 EF-Tu.GTP.serV-tRNA + 221 EF-Tu.GTP.thr1-tRNA + 68 EF-Tu.GTP.thr2-tRNA + 102 EF-Tu.GTP.thr3-tRNA + 34 EF-Tu.GTP.thrU-tRNA + 68 EF-Tu.GTP.trpT-tRNA + 272 EF-Tu.GTP.tyr1-tRNA + 527 EF-Tu.GTP.val1-tRNA + 170 EF-Tu.GTP.val2-tRNA + 255 EF-Tu.GTP.val3-tRNA + 50320 mg2 + rib_ini_b0507_17 -> rib_70_elo1_b0507_17_cplx. tl_elo_b0507_17_rib1, no gene assigned.